One subsystem of GCA_900447045.1 (dienerlab/2026_strain_course), a genome-scale metabolic model of an organism or community that the file does not name: 40 reactions and 12 genes.

1. ATP phosphohydrolase (protein-secreting), EC 7.1.2.2
   H2O + ATP => Phosphate + H+ + ADP  (cytosol)
   Genes: UAWH01000005_1_245 or UAWH01000005_1_546 or UAWH01000014_1_1110 or UAWH01000014_1_349 or UAWH01000014_1_737
   KEGG R00086; MetaNetX MNXR96131

2. NAD+ phosphohydrolase, EC 3.6.1.23, 3.6.1.9
   H2O + NAD => 2 H+ + AMP + Nicotinamide ribonucleotide  (cytosol)
   Genes: UAWH01000005_1_391 or UAWH01000017_1_21
   KEGG R00103; MetaNetX MNXR101861

3. ATP:2'-deoxy-5-hydroxymethylcytidine-5'-diphosphate phosphotransferase, EC 2.7.4.6
   ATP + 2'-Deoxy-5-hydroxymethylcytidine-5'-diphosphate <=> ADP + 2'-Deoxy-5-hydroxymethylcytidine-5'-triphosphate  (cytosol)
   KEGG R00139; MetaNetX MNXR106405

4. ATP:5-hydroxymethyldeoxycytidylate phosphotransferase, EC 2.7.4.12, 2.7.4.13, 2.7.4.9
   ADP + 2'-Deoxy-5-hydroxymethylcytidine-5'-diphosphate <=> H+ + ATP + 5-Hydroxymethyldeoxycytidylate  (cytosol)
   Genes: UAWH01000014_1_5
   KEGG R00140; MetaNetX MNXR106406

5. ATP:UDP phosphotransferase, EC 2.7.4.6
   ATP + UDP <=> ADP + UTP  (cytosol)
   KEGG R00156; MetaNetX MNXR101935

6. Uridine triphosphate pyrophosphohydrolase, EC 3.6.1.23, 3.6.1.9
   H2O + UTP => PPi + 2 H+ + UMP  (cytosol)
   Genes: UAWH01000005_1_391 or UAWH01000017_1_21
   KEGG R00662; MetaNetX MNXR102055

7. FAD nucleotidohydrolase, EC 3.6.1.23, 3.6.1.9
   H2O + FAD => 2 H+ + AMP + FMN  (cytosol)
   Genes: UAWH01000005_1_391 or UAWH01000017_1_21
   KEGG R00160; MetaNetX MNXR99209

8. TMDSf, EC 2.1.1.45
   5-10-Methylenetetrahydrofolate + dUMP + FMNH2 <=> H+ + FMN + Tetrahydrofolate + dTMP  (cytosol)
   Genes: UAWH01000019_1_28

9. ATP:dTMP phosphotransferase, EC 2.7.4.12, 2.7.4.13, 2.7.4.9
   H+ + ATP + dTMP <=> ADP + dTDP  (cytosol)
   Genes: UAWH01000014_1_5
   KEGG R02094; MetaNetX MNXR97804

10. ATP:dTDP phosphotransferase, EC 2.7.4.6
   ATP + dTDP <=> ADP + TTP  (cytosol)
   KEGG R02093; MetaNetX MNXR101937

11. UDP-glucose glucophosphohydrolase, EC 3.6.1.23, 3.6.1.9
   H2O + UDP-glucose => 2 H+ + UMP + Glucose-1-phosphate  (cytosol)
   Genes: UAWH01000005_1_391 or UAWH01000017_1_21
   MetaNetX MNXR105070

12. ATP:GDP phosphotransferase, EC 2.7.4.6
   ATP + GDP <=> ADP + GTP  (cytosol)
   KEGG R00330; MetaNetX MNXR96119

13. ATP:nucleoside-diphosphate phosphotransferase, EC 2.7.4.6
   ATP + NDP <=> ADP + NTP  (cytosol)
   KEGG R00331; MetaNetX MNXR106478

14. GTP diphosphohydrolase (diphosphate-forming), EC 3.6.1.23, 3.6.1.9
   H2O + GTP => PPi + 2 H+ + GMP  (cytosol)
   Genes: UAWH01000005_1_391 or UAWH01000017_1_21
   KEGG R00426; MetaNetX MNXR102052

15. 3'-phosphoadenylyl-sulfate sulfohydrolase, EC 3.6.1.23, 3.6.1.9
   H2O + 3-phosphoadenylylsulfate => 2 H+ + Adenosine 3-5-bisphosphate + Sulfate  (cytosol)
   Genes: UAWH01000005_1_391 or UAWH01000017_1_21
   KEGG R00507; MetaNetX MNXR102378

16. ATP:CDP phosphotransferase, EC 2.7.4.6
   ATP + CDP <=> ADP + CTP  (cytosol)
   KEGG R00570; MetaNetX MNXR101936

17. ATP:IDP phosphotransferase, EC 2.7.4.6
   ATP + IDP <=> ADP + ITP  (cytosol)
   KEGG R00722; MetaNetX MNXR101941

18. Inosine 5'-triphosphate pyrophosphohydrolase, EC 3.6.1.23, 3.6.1.9
   H2O + ITP => PPi + 2 H+ + IMP  (cytosol)
   Genes: UAWH01000005_1_391 or UAWH01000017_1_21
   KEGG R00720; MetaNetX MNXR102056

19. XTP pyrophosphohydrolase, EC 3.6.1.23, 3.6.1.9
   H2O + XTP => PPi + 2 H+ + XMP  (cytosol)
   Genes: UAWH01000005_1_391 or UAWH01000017_1_21
   KEGG R02720; MetaNetX MNXR102051

20. Deamino-NAD+ nucleotidohydrolase, EC 3.6.1.23, 3.6.1.9
   H2O + Deamido-NAD => 2 H+ + AMP + Nicotinate ribonucleotide  (cytosol)
   Genes: UAWH01000005_1_391 or UAWH01000017_1_21
   KEGG R03004; MetaNetX MNXR97624

21. Dephospho-CoA nucleotidohydrolase, EC 3.6.1.23, 3.6.1.9
   H2O + Dephospho-CoA => 2 H+ + AMP + Phosphopantetheine  (cytosol)
   Genes: UAWH01000005_1_391 or UAWH01000017_1_21
   KEGG R03036; MetaNetX MNXR97763

22. ATP:dIDP phosphotransferase, EC 2.7.4.6
   ATP + dIDP <=> ADP + dITP  (cytosol)
   KEGG R03530; MetaNetX MNXR101934

23. 2'-Deoxyinosine-5'-triphosphate pyrophosphohydrolase, EC 3.6.1.23, 3.6.1.9
   H2O + dITP => PPi + 2 H+ + dIMP  (cytosol)
   Genes: UAWH01000005_1_391 or UAWH01000017_1_21
   KEGG R03531; MetaNetX MNXR102050

24. Dinucleotide nucleotidohydrolase, EC 3.6.1.23, 3.6.1.9
   H2O + Dinucleotide => 2 Mononucleotide  (cytosol)
   Genes: UAWH01000005_1_391 or UAWH01000017_1_21
   KEGG R00056; MetaNetX MNXR106363

25. ATP:deoxynucleoside-phosphate phosphotransferase, EC 2.7.4.12, 2.7.4.13, 2.7.4.9
   ATP + Deoxynucleoside phosphate <=> ADP + Deoxynucleoside diphosphate  (cytosol)
   Genes: UAWH01000014_1_5 or UAWH01000015_1_278

26. inosine triphosphate pyrophosphatase, EC 3.6.1.23, 3.6.1.9
   H2O + 6-Thioinosine-5'-triphosphate => PPi + H+ + 6-Thioinosine 5'-monophosphate  (cytosol)
   Genes: UAWH01000005_1_391 or UAWH01000017_1_21
   KEGG R08243; MetaNetX MNXR111800

27. ATP:dADP phosphotransferase, EC 2.7.4.6
   ATP + dADP <=> ADP + dATP  (cytosol)
   KEGG R01137; MetaNetX MNXR101940

28. 2'-Deoxyguanosine 5'-triphosphate diphosphohydrolase, EC 3.6.1.23, 3.6.1.9
   H2O + dGTP => PPi + 2 H+ + dGMP  (cytosol)
   Genes: UAWH01000005_1_391 or UAWH01000017_1_21
   KEGG R01855; MetaNetX MNXR102049

29. ATP:(d)GMP phosphotransferase, EC 2.7.4.8
   H+ + ATP + dGMP <=> ADP + dGDP  (cytosol)
   Genes: UAWH01000014_1_5
   KEGG R02090; MetaNetX MNXR97320

30. ATP:dGDP phosphotransferase, EC 2.7.4.6
   ATP + dGDP <=> ADP + dGTP  (cytosol)
   KEGG R01857; MetaNetX MNXR96118

31. ATP:dUMP phosphotransferase, EC 2.7.4.12, 2.7.4.13, 2.7.4.9
   H+ + ATP + dUMP <=> ADP + dUDP  (cytosol)
   Genes: UAWH01000014_1_5
   KEGG R02098; MetaNetX MNXR105160

32. ATP:dUDP phosphotransferase, EC 2.7.4.6
   ATP + dUDP <=> ADP + dUTP  (cytosol)
   KEGG R02331; MetaNetX MNXR101938

33. dUTP nucleotidohydrolase, EC 3.6.1.23, 3.6.1.9
   H2O + dUTP => PPi + 2 H+ + dUMP  (cytosol)
   Genes: UAWH01000005_1_391 or UAWH01000017_1_21
   KEGG R02100; MetaNetX MNXR97822

34. 5,10-Methylenetetrahydrofolate:dUMP C-methyltransferase, EC 2.1.1.45
   5-10-Methylenetetrahydrofolate + dUMP => Dihydrofolate + dTMP  (cytosol)
   Genes: UAWH01000019_1_28
   KEGG R02101; MetaNetX MNXR104889

35. ATP:dCDP phosphotransferase, EC 2.7.4.6
   ATP + dCDP <=> ADP + dCTP  (cytosol)
   KEGG R02326; MetaNetX MNXR101939

36. 2'-Deoxyadenosine 5'-diphosphate:oxidized-thioredoxin 2'-oxidoreductase, EC 1.17.4.1
   ADP + trdrd => H2O + dADP + trdox  (cytosol)
   Genes: UAWH01000014_1_91 and UAWH01000014_1_92
   KEGG R02017; MetaNetX MNXR104060

37. 2'-Deoxyribonucleoside diphosphate:oxidized-thioredoxin 2'-oxidoreductase, EC 1.17.4.1
   H2O + trdox + 2'-Deoxyribonucleoside diphosphate <=> trdrd + Ribonucleoside diphosphate  (cytosol)
   Genes: UAWH01000014_1_91 and UAWH01000014_1_92
   KEGG R04294; MetaNetX MNXR108790

38. 2'-Deoxyguanosine 5'-diphosphate:oxidized-thioredoxin 2'-oxidoreductase, EC 1.17.4.1
   GDP + trdrd => H2O + dGDP + trdox  (cytosol)
   Genes: UAWH01000014_1_91 and UAWH01000014_1_92
   KEGG R02019; MetaNetX MNXR104062

39. 2'-Deoxyuridine 5'-diphosphate:oxidized-thioredoxin 2'-oxidoreductase, EC 1.17.4.1
   UDP + trdrd => H2O + dUDP + trdox  (cytosol)
   Genes: UAWH01000014_1_91 and UAWH01000014_1_92
   KEGG R02018; MetaNetX MNXR104066

40. 2'-Deoxycytidine diphosphate:oxidized-thioredoxin 2'-oxidoreductase, EC 1.17.4.1
   CDP + trdrd => H2O + dCDP + trdox  (cytosol)
   Genes: UAWH01000014_1_91 and UAWH01000014_1_92
   KEGG R02024; MetaNetX MNXR104064

Genes: UAWH01000005_1_245, UAWH01000005_1_546, UAWH01000014_1_1110, UAWH01000014_1_349, UAWH01000014_1_737, UAWH01000005_1_391, UAWH01000017_1_21, UAWH01000014_1_5, UAWH01000019_1_28, UAWH01000014_1_91, UAWH01000014_1_92, UAWH01000015_1_278

Subsystem: pyrimidine deoxyribonucleotides de novo biosynthesis I